AGORA 1.03 Clostridium ramosum VPI 0427, DSM 1402: Pyrimidine catabolism
Organism: Clostridium ramosum VPI 0427, DSM 1402
6 reactions and 4 genes.

reaction | equation | compartment | EC | gene rule | PMID
DCMPDA: DCMP Deaminase | dCMP + H2O + H+ <=> dUMP + Ammonium | cytosol | 3.5.4.12 | 445974.6.peg.1295 | -
DCYTD: Deoxycytidine Deaminase | Deoxycytidine + H2O + H+ => Deoxyuridine + Ammonium | cytosol | 3.5.4.5 | 445974.6.peg.1113 | -
DUTPDP: DUTP Diphosphatase | dUTP + H2O => dUMP + H+ + Diphosphate | cytosol | 3.6.1.-, 3.6.1.23, 3.6.1.9 | 445974.6.peg.403 | -
CYTD: Cytidine Deaminase | Cytidine + H2O + H+ => Ammonium + Uridine | cytosol | 3.5.4.5 | 445974.6.peg.1113 | -
PYNP2r: Pyrimidine-Nucleoside Phosphorylase (Uracil) | phosphate + Uridine <=> alpha-D-Ribose 1-phosphate + uracil | cytosol | 2.4.2.2, 2.4.2.3 | 445974.6.peg.1139 | -
PYNP1r: pyrimidine nucleoside phosphorylase cytosine | cytosine + alpha-D-Ribose 1-phosphate <=> Cytidine + phosphate | cytosol | - | 445974.6.peg.1139 | -